# Sulfur cycle - Pseudomonas tohonis
KEGG pathway ptw01320
Organism: Pseudomonas tohonis (Prokaryotes > Bacteria > other Gammaproteobacteria > Pseudomonas)
Genes are placed on KEGG's reference pathway by orthology. The organism may not use every step.
Class: Pathway map

[Assimilatory sulfate reduction, sulfate => H2S (module M00176, complete in this genome)]
1. Sulfate => Adenylyl sulfate. ATP + Sulfate <=> Diphosphate + Adenylyl sulfate (R00529, EC 2.7.7.4). Catalysed by bifunctional enzyme CysN/CysC: C (TUM18999_13100); sulfate adenylyltransferase subunit 2: cysD (TUM18999_13080); sulfate adenylyltransferase: TUM18999_43240.
2. Adenylyl sulfate => 3'-Phosphoadenylyl sulfate. ATP + Adenylyl sulfate <=> ADP + 3'-Phosphoadenylyl sulfate (R00509, EC 2.7.1.25). Catalysed by adenylylsulfate kinase: TUM18999_53230; bifunctional enzyme CysN/CysC: C.
3. 3'-Phosphoadenylyl sulfate => Sulfite. Thioredoxin + 3'-Phosphoadenylyl sulfate <=> Thioredoxin disulfide + Sulfite + Adenosine 3',5'-bisphosphate (R02021, EC 1.8.4.8). Catalysed by phosphoadenosine phosphosulfate reductase: cysH (TUM18999_19540).
4. Sulfite => Hydrogen sulfide. Hydrogen sulfide + 3 NADP+ + 3 H2O <=> Sulfite + 3 NADPH + 3 H+ (R00858, EC 1.8.1.2). Catalysed by sulfite reductase (NADPH) flavoprotein alpha-component: TUM18999_12370; sulfite reductase (NADPH) hemoprotein beta-component: TUM18999_11150, cysI (TUM18999_20560).

[Further reactions]
* Thiosulfate => Sulfate. Thiosulfate + 5 H2O + 8 Ferricytochrome c <=> 2 Sulfate + 8 Ferrocytochrome c + 10 H+ (R10151). Catalysed by sulfur-oxidizing protein SoxY: TUM18999_41920.
* Hydrogen sulfide => L-Cysteine. O-Acetyl-L-serine + Hydrogen sulfide <=> L-Cysteine + Acetate (R00897, EC 2.5.1.47). Catalysed by cysteine synthase: TUM18999_14970, cysK (TUM18999_40630), TUM18999_40780.

[Modules complete in this genome]
* Cysteine biosynthesis, serine => cysteine (M00021)
* Assimilatory sulfate reduction, sulfate => H2S (M00176)
